Ochrobactrum_SEED_model (davidarturolr/BCOM4102): D-Alanine metabolism
Organism: an organism or community that the file does not name
3 reactions and 2 genes.
The model file names no subsystems; reactions are grouped by the subsystem or pathway that their identifiers have in BiGG, VMH, KEGG or MetaCyc, so a group may be only a fragment of its pathway.

reaction | equation | compartment | EC | gene rule | PMID
alanine racemase | L-Alanine <-> D-Alanine | cytosol_0 | 5.1.1.1 | fig|6666666.757262.peg.2069 | -
D-Alanine:2-oxoglutarate aminotransferase | 2-Oxoglutarate + D-Alanine <-> Pyruvate + D-Glutamate | cytosol_0 | 2.6.1.21 | fig|6666666.757262.peg.2083 | -
D-AlanineD-Alanine ligase (ADP-forming) | 2 D-Alanine + ATP -> Phosphate + ADP + Ala-Ala + H+ | cytosol_0 | 6.3.2.4 | unknown gene | -